One subsystem of Athaliana_plastid_Thylakoid_Reconstruction_ComplexFix_070224 (samseaver/RNASeq_Enzyme_Abundance), a genome-scale metabolic model of Arabidopsis thaliana: 3 reactions and 30 genes.
The model file names no subsystems; reactions are grouped by the subsystem or pathway that their identifiers have in BiGG, VMH, KEGG or MetaCyc, so a group may be only a fragment of its pathway.

1. NADP+:ferredoxin oxidoreductase, EC 1.18.1.2
   2 Reduced-ferredoxins + NADP + H+ -> 2 Oxidized-ferredoxins + NADPH  (d0)
   Genes: FNR2 or RFNR2 or RFNR1 or FNR1

2. cytochrome b6/ complex, EC 1.10.9.1, 1.10.99.1
   Plastoquinol-9 [d0] + 2 Oxidized-Plastocyanins [d0] + 2 H+ [d0] -> Plastoquinone A [d0] + 4 H+ [y0] + 2 Plastocyanin-Reduced [d0]
   Genes: petA or petB or PETC or petD or petG or AT2G26500 or petN

3. H2O:plastoquinone reductase (light-dependent), EC 1.10.3.9
   2 H2O [d0] + 2 Plastoquinone A [d0] + 4 hn [d0] + 4 H+ [d0] -> O2 [d0] + 2 Plastoquinol-9 [d0] + 4 H+ [y0]
   Genes: psbE or psbF or psbC or psbB or psbA or psbD or PSB27 or psbH or psbI or psbJ or psbK or psbL or psbM or PSBR or psbT or AT1G51400 or PSBTN or PSBW or psbZ

Genes: FNR2, RFNR2, RFNR1, FNR1, petA, petB, PETC, petD, petG, AT2G26500, petN, psbE, psbF, psbC, psbB, psbA, psbD, PSB27, psbH, psbI, psbJ, psbK, psbL, psbM, PSBR, psbT, AT1G51400, PSBTN, PSBW, psbZ

Subsystem: oxygenic photosynthesis